MAG9 (Sahak212/metabolic_models): L-isoleucine degradation II
Organism: an organism or community that the file does not name
21 reactions and 2 genes.

1. Ethanol:NAD+ oxidoreductase, EC 1.1.1.1
   NAD + Ethanol <=> H+ + NADH + Acetaldehyde  (cytosol)
   Genes: contig_201_pilon_pilon_262168_263319

2. Glycerol:NAD+ oxidoreductase, EC 1.1.1.1
   NAD + Glycerol <=> H+ + NADH + D-Glyceraldehyde  (cytosol)
   Genes: contig_201_pilon_pilon_262168_263319

3. L-Leucine:2-oxoglutarate aminotransferase, EC 2.6.1.42
   2-Oxoglutarate + L-Leucine <=> L-Glutamate + 4MOP  (cytosol)
   Genes: contig_422_pilon_pilon_126477_127319

4. L-Valine:2-oxoglutarate aminotransferase, EC 2.6.1.42
   2-Oxoglutarate + L-Valine <=> L-Glutamate + 3-Methyl-2-oxobutanoate  (cytosol)
   Genes: contig_422_pilon_pilon_126477_127319

5. L-Isoleucine:2-oxoglutarate aminotransferase, EC 2.6.1.42
   2-Oxoglutarate + L-Isoleucine <=> L-Glutamate + 3MOP  (cytosol)
   Genes: contig_422_pilon_pilon_126477_127319

6. (3S)-3-Methyl-2-oxopentanoate carboxy-lyase, EC 4.1.1.72
   H+ + 3MOP => CO2 + 2-Methylbutanal  (cytosol)

7. Retinol:NAD+ oxidoreductase, EC 1.1.1.1
   NAD + Retinol <=> H+ + NADH + Retinal  (cytosol)
   Genes: contig_201_pilon_pilon_262168_263319

8. Propane-1,3-diol:NAD+ 1-oxidoreductase, EC 1.1.1.202
   H+ + NADH + Propanal <=> NAD + Optal  (cytosol)
   Genes: contig_201_pilon_pilon_262168_263319

9. Phenylethylalcohol:NAD+ oxidoreductase, EC 1.1.1.1
   NAD + 2-phenylethanol <=> H+ + NADH + alpha-Tolualdehyde  (cytosol)
   Genes: contig_201_pilon_pilon_262168_263319

10. 4-Hydroxyphenylethanol:NAD+ oxidoreductase, EC 1.1.1.1
   NAD + Tyrosol <=> H+ + NADH + 4-Hydroxyphenylacetaldehyde  (cytosol)
   Genes: contig_201_pilon_pilon_262168_263319

11. rxn03282, EC 1.1.1.1
   NAD + 5beta-Cholestane-3alpha,7alpha,26-triol <=> H+ + NADH + 3alpha,7alpha-Dihydroxy-5beta-cholestan-26-al  (cytosol)
   Genes: contig_201_pilon_pilon_262168_263319

12. 3,4-Dihydroxyphenylethyleneglycol:NAD+ oxidoreductase, EC 1.1.1.1
   NAD + 3,4-Dihydroxyphenylethyleneglycol <=> H+ + NADH + 3,4-Dihydroxymandelaldehyde  (cytosol)
   Genes: contig_201_pilon_pilon_262168_263319

13. 3-Methylbutanol:NAD(P) oxidoreductase, EC 1.1.1.1
   NAD + Isoamyl alcohol <=> H+ + NADH + 3-Methylbutanal  (cytosol)
   Genes: contig_201_pilon_pilon_262168_263319

14. 1-hydroxymethylnaphthalene:NAD+ oxidoreductase, EC 1.1.1.1
   NAD + 1-Naphthalenemethanol <=> H+ + NADH + 1-Naphthaldehyde  (cytosol)
   Genes: contig_201_pilon_pilon_262168_263319

15. (2-naphthyl)methanol:NAD+ oxidoreductase, EC 1.1.1.1
   NAD + (2-Naphthyl)methanol <=> H+ + NADH + 2-Naphthaldehyde  (cytosol)
   Genes: contig_201_pilon_pilon_262168_263319

16. Trichloroethanol:NAD+ oxidoreductase, EC 1.1.1.1
   H+ + NADH + Chloral hydrate => H2O + NAD + Trichloroethanol  (cytosol)
   Genes: contig_201_pilon_pilon_262168_263319

17. alcophosphamide:NAD+ oxidoreductase, EC 1.1.1.1
   H+ + NADH + Aldophosphamide <=> NAD + Alcophosphamide  (cytosol)
   Genes: contig_201_pilon_pilon_262168_263319

18. 2-phenyl-1,3-propanediol monocarbamate:NAD+ oxidoreductase, EC 1.1.1.1
   NAD + 2-Phenyl-1,3-propanediol monocarbamate <=> H+ + NADH + 3-Carbamoyl-2-phenylpropionaldehyde  (cytosol)
   Genes: contig_201_pilon_pilon_262168_263319

19. 4-hydroxy-5-phenyltetrahydro-1,3-oxazin-2-one:NAD+ oxidoreductase, EC 1.1.1.1
   NAD + 4-Hydroxy-5-phenyltetrahydro-1,3-oxazin-2-one <=> H+ + NADH + 5-Phenyl-1,3-oxazinane-2,4-dione  (cytosol)
   Genes: contig_201_pilon_pilon_262168_263319

20. trans-3-Chloro-2-propene-1-ol:NAD+ oxidoreductase, EC 1.1.1.1
   NAD + trans-3-Chloro-2-propene-1-ol <=> H+ + NADH + 3-Chloroallyl aldehyde  (cytosol)
   Genes: contig_201_pilon_pilon_262168_263319

21. cis-3-Chloro-2-propene-1-ol:NAD+ oxidoreductase, EC 1.1.1.1
   NAD + cis-3-Chloro-2-propene-1-ol <=> H+ + NADH + cis-3-Chloroallyl aldehyde  (cytosol)
   Genes: contig_201_pilon_pilon_262168_263319